One subsystem of EMBL GEMs Veillonella montpellierensis DSM 17217, a genome-scale metabolic model of Veillonella montpellierensis DSM 17217: 5 reactions and 3 genes.
The model file names no subsystems; reactions are grouped by the subsystem or pathway that their identifiers have in BiGG, VMH, KEGG or MetaCyc, so a group may be only a fragment of its pathway.

reaction | equation | compartment | EC | gene rule | PMID
Dihydroxy acid dehydratase  2 3 dihydroxy 3 methylpentanoate | (R)-2,3-Dihydroxy-3-methylpentanoate → H2O + R 2 Oxo 3 methylpentanoate | cytosol | - | WP_028258231.1 | -
Isoleucine dehydrogenase | H2O + L-Isoleucine + NAD+ ⇌ H+ + NADH + Ammonium + R 2 Oxo 3 methylpentanoate | cytosol | 1.4.1.20, 1.4.1.9 | - | -
Tryptophanase  L cysteine | L-Cysteine + H2O → H+ + Hydrogen sulfide + Ammonium + Pyruvate | cytosol | 4.4.1.1, 4.4.1.28, 4.4.1.8 | WP_028258065.1 | -
L methionine R oxide reductase  trdrd | Reduced thioredoxin + L methionine R oxide → H2O + L-Methionine + Oxidized thioredoxin | cytosol | - | WP_071838021.1 | -
L methionine R oxide  H2O2 | Hydrogen peroxide + L-Methionine → H2O + L methionine R oxide | cytosol | - | WP_071838021.1 | -

Subsystem: Amino acids and related molecules